A KEGG organism pathway
Organism: Lysobacter antibioticus ATCC 29479 (Prokaryotes > Bacteria > other Gammaproteobacteria > Lysobacter) (part 3 of 3)
Projected from a reference pathway through KEGG orthologs, so not all of it need apply to this organism.

## Further reactions
- Phosphatidylethanolamine <=> Phosphatidyl-N-methylethanolamine. S-Adenosyl-L-methionine + Phosphatidylethanolamine <=> S-Adenosyl-L-homocysteine + Phosphatidyl-N-methylethanolamine (R02056, EC 2.1.1.17). Catalysed by phosphatidylethanolamine/phosphatidyl-N-methylethanolamine N-methyltransferase: GLA29479_3886.
- Phosphatidyl-N-methylethanolamine <=> Phosphatidyl-N-dimethylethanolamine. S-Adenosyl-L-methionine + Phosphatidyl-N-methylethanolamine <=> S-Adenosyl-L-homocysteine + Phosphatidyl-N-dimethylethanolamine (R03424, EC 2.1.1.71). Catalysed by phosphatidylethanolamine/phosphatidyl-N-methylethanolamine N-methyltransferase: GLA29479_3886.
- Phosphatidyl-N-dimethylethanolamine <=> Phosphatidylcholine. S-Adenosyl-L-methionine + Phosphatidyl-N-dimethylethanolamine <=> S-Adenosyl-L-homocysteine + Phosphatidylcholine (R01320, EC 2.1.1.71). Catalysed by phosphatidylethanolamine/phosphatidyl-N-methylethanolamine N-methyltransferase: GLA29479_3886.
- ADP <=> ATP. ATP + NDP <=> ADP + Nucleoside triphosphate (R00331, EC 2.7.4.6). Catalysed by nucleoside-diphosphate kinase: ndk (GLA29479_2801).
- L-Glutamate 5-semialdehyde <=> L-Glutamyl 5-phosphate. L-Glutamate 5-semialdehyde + Orthophosphate + NADP+ <=> L-Glutamyl 5-phosphate + NADPH + H+ (R03313, EC 1.2.1.41). Catalysed by glutamate-5-semialdehyde dehydrogenase: proA (GLA29479_4804).
- N-Acetyl-L-glutamate 5-semialdehyde <=> N-Acetyl-L-glutamate 5-phosphate. N-Acetyl-L-glutamate 5-semialdehyde + Orthophosphate + NADP+ <=> N-Acetyl-L-glutamate 5-phosphate + NADPH + H+ (R03443, EC 1.2.1.38). Catalysed by N-acetyl-gamma-glutamyl-phosphate reductase: argC (GLA29479_4808).
- S-Adenosylmethioninamine + Putrescine <=> Spermidine. S-Adenosylmethioninamine + Putrescine <=> 5'-Methylthioadenosine + Spermidine (R01920, EC 2.5.1.16). Catalysed by spermidine synthase: speE (GLA29479_4440).
- sn-Glycerol 3-phosphate <=> Glycerone phosphate. sn-Glycerol 3-phosphate + NAD+ <=> Glycerone phosphate + NADH + H+ (R00842, EC 1.1.1.94). Catalysed by glycerol-3-phosphate dehydrogenase (NAD(P)+): GLA29479_4997.
- sn-Glycerol 3-phosphate <=> Glycerone phosphate. sn-Glycerol 3-phosphate + NADP+ <=> Glycerone phosphate + NADPH + H+ (R00844, EC 1.1.1.94). Catalysed by glycerol-3-phosphate dehydrogenase (NAD(P)+): GLA29479_4997.
- sn-Glycerol 3-phosphate <=> Glycerone phosphate. sn-Glycerol 3-phosphate + FAD <=> Glycerone phosphate + FADH2 (R00848, EC 1.1.5.3). Catalysed by glycerol-3-phosphate dehydrogenase: GLA29479_3474.
- sn-Glycerol 3-phosphate <=> 1-Acyl-sn-glycerol 3-phosphate. sn-Glycerol 3-phosphate + Acyl-CoA <=> 1-Acyl-sn-glycerol 3-phosphate + CoA (R00851, EC 2.3.1.15). Catalysed by glycerol-3-phosphate O-acyltransferase: GLA29479_1244.
- sn-Glycerol 3-phosphate <=> 1-Acyl-sn-glycerol 3-phosphate. Acyl phosphate + sn-Glycerol 3-phosphate <=> 1-Acyl-sn-glycerol 3-phosphate + Orthophosphate (R12241, EC 2.3.1.275). Catalysed by acyl phosphate:glycerol-3-phosphate acyltransferase: GLA29479_2162.
- D-Ribulose 5-phosphate <=> D-Xylulose 5-phosphate (R01529, EC 5.1.3.1). Catalysed by ribulose-phosphate 3-epimerase: rpe (GLA29479_2120).
- 2-Polyprenyl-6-methoxyphenol <=> 2-Polyprenyl-6-methoxy-1,4-benzoquinone. 2-Polyprenyl-6-methoxyphenol + Oxygen <=> 2-Polyprenyl-6-methoxy-1,4-benzoquinone + H2O (R08773, EC 1.14.13.-). Catalysed by 2-octaprenyl-6-methoxyphenol hydroxylase: visB.
- 2-Polyprenyl-6-methoxy-1,4-benzoquinone <=> 2-Polyprenyl-3-methyl-6-methoxy-1,4-benzoquinone. 2-Polyprenyl-6-methoxy-1,4-benzoquinone + S-Adenosyl-L-methionine <=> 2-Polyprenyl-3-methyl-6-methoxy-1,4-benzoquinone + S-Adenosyl-L-homocysteine (R08774). Catalysed by demethylmenaquinone methyltransferase / 2-methoxy-6-polyprenyl-1,4-benzoquinol methylase: ubiE.
- 2-Polyprenyl-3-methyl-6-methoxy-1,4-benzoquinone <=> 2-Polyprenyl-3-methyl-5-hydroxy-6-methoxy-1,4-benzoquinone. 2-Polyprenyl-3-methyl-6-methoxy-1,4-benzoquinone + Reduced acceptor + Oxygen <=> 2-Polyprenyl-3-methyl-5-hydroxy-6-methoxy-1,4-benzoquinone + Acceptor + H2O (R08775, EC 1.14.13.-). Catalysed by 3-demethoxyubiquinol 3-hydroxylase: GLA29479_3621; 3-demethoxyubiquinol 3-hydroxylase: coq7.
- D-Fructose 6-phosphate <=> D-Fructose 1,6-bisphosphate. ATP + D-Fructose 6-phosphate <=> ADP + D-Fructose 1,6-bisphosphate (R00756, EC 2.7.1.11). Catalysed by ATP-dependent phosphofructokinase / diphosphate-dependent phosphofructokinase: GLA29479_3436.
- D-Fructose 1,6-bisphosphate <=> Glycerone phosphate + D-Glyceraldehyde 3-phosphate (R01068, EC 4.1.2.13). Catalysed by fructose-bisphosphate aldolase, class I: fbab (GLA29479_1924).
- D-Glyceraldehyde 3-phosphate <=> Glycerone phosphate (R01015, EC 5.3.1.1). Catalysed by triosephosphate isomerase (TIM): tpiA (GLA29479_201).
- D-Glyceraldehyde 3-phosphate <=> 3-Phospho-D-glyceroyl phosphate. D-Glyceraldehyde 3-phosphate + Orthophosphate + NAD+ <=> 3-Phospho-D-glyceroyl phosphate + NADH + H+ (R01061, EC 1.2.1.12). Catalysed by glyceraldehyde 3-phosphate dehydrogenase (phosphorylating): gap (GLA29479_4784).
- D-Glyceraldehyde 3-phosphate + D-Fructose 6-phosphate <=> D-Erythrose 4-phosphate + D-Xylulose 5-phosphate. D-Fructose 6-phosphate + D-Glyceraldehyde 3-phosphate <=> D-Erythrose 4-phosphate + D-Xylulose 5-phosphate (R01067, EC 2.2.1.1). Catalysed by transketolase: tkt (GLA29479_4797).
- D-Glyceraldehyde 3-phosphate + Sedoheptulose 7-phosphate <=> D-Xylulose 5-phosphate + D-Ribose 5-phosphate. Sedoheptulose 7-phosphate + D-Glyceraldehyde 3-phosphate <=> D-Ribose 5-phosphate + D-Xylulose 5-phosphate (R01641, EC 2.2.1.1). Catalysed by transketolase: tkt.
- D-Ribose 5-phosphate <=> 5-Phospho-alpha-D-ribose 1-diphosphate. ATP + D-Ribose 5-phosphate <=> AMP + 5-Phospho-alpha-D-ribose 1-diphosphate (R01049, EC 2.7.6.1). Catalysed by ribose-phosphate pyrophosphokinase: prs (GLA29479_5205).
- D-Ribose 5-phosphate <=> D-Ribulose 5-phosphate (R01056, EC 5.3.1.6). Catalysed by ribose 5-phosphate isomerase A: rpiA (GLA29479_4205).
- D-Glyceraldehyde 3-phosphate + Sedoheptulose 7-phosphate <=> D-Erythrose 4-phosphate + D-Fructose 6-phosphate. Sedoheptulose 7-phosphate + D-Glyceraldehyde 3-phosphate <=> D-Erythrose 4-phosphate + D-Fructose 6-phosphate (R08575, EC 2.2.1.2). Catalysed by transaldolase: tal (GLA29479_4116).
- D-Fructose 6-phosphate <=> D-Fructose 1,6-bisphosphate. D-Fructose 1,6-bisphosphate + H2O <=> D-Fructose 6-phosphate + Orthophosphate (R00762, EC 3.1.3.11). Catalysed by fructose-1,6-bisphosphatase I: GLA29479_1339.
- D-Fructose 6-phosphate <=> D-Fructose 1,6-bisphosphate. Diphosphate + D-Fructose 6-phosphate <=> Orthophosphate + D-Fructose 1,6-bisphosphate (R00764, EC 2.7.1.90). Catalysed by ATP-dependent phosphofructokinase / diphosphate-dependent phosphofructokinase: GLA29479_3436.
- 2-Oxoadipate <=> Glutaryl-CoA. 2-Oxoadipate + CoA + NAD+ <=> Glutaryl-CoA + CO2 + NADH + H+ (R01933, EC 1.2.1.-). Catalysed by dihydrolipoyl dehydrogenase: lpdA; 2-oxoglutarate dehydrogenase E2 component (dihydrolipoamide succinyltransferase): sucB.
- Glutaryl-CoA <=> Crotonoyl-CoA. Glutaryl-CoA + Electron-transferring flavoprotein <=> Crotonoyl-CoA + Reduced electron-transferring flavoprotein + CO2 (R02488, EC 1.3.8.6). Catalysed by glutaryl-CoA dehydrogenase: GLA29479_1648.
- Indole <=> L-Tryptophan. L-Serine + Indole <=> L-Tryptophan + H2O (R00674, EC 4.2.1.20). Catalysed by tryptophan synthase alpha chain: trpA; tryptophan synthase beta chain: trpB.
- S-Adenosyl-L-methionine <=> S-Adenosylmethioninamine. S-Adenosyl-L-methionine + H+ <=> S-Adenosylmethioninamine + CO2 (R00178, EC 4.1.1.50). Catalysed by S-adenosylmethionine decarboxylase: speD (GLA29479_2100).
- L-Arginine <=> Urea + L-Ornithine. L-Arginine + H2O <=> L-Ornithine + Urea (R00551, EC 3.5.3.1). Catalysed by arginase: rocF (GLA29479_2156), GLA29479_2938.
- L-Arginine <=> Agmatine. L-Arginine <=> Agmatine + CO2 (R00566, EC 4.1.1.19). Catalysed by arginine decarboxylase: speA (GLA29479_4441).
- Agmatine <=> N-Carbamoylputrescine. Agmatine + H2O <=> N-Carbamoylputrescine + Ammonia (R01416, EC 3.5.3.12). Catalysed by agmatine deiminase: GLA29479_3010.
- Isocitrate <=> 2-Oxoglutarate. Isocitrate + NAD+ <=> 2-Oxoglutarate + CO2 + NADH + H+ (R00709, EC 1.1.1.41). Catalysed by isocitrate dehydrogenase (NAD+): GLA29479_3849.
- Isocitrate <=> Oxalosuccinate. Isocitrate + NADP+ <=> Oxalosuccinate + NADPH + H+ (R01899, EC 1.1.1.42). Catalysed by isocitrate dehydrogenase: icd (GLA29479_285).
- Oxalosuccinate <=> 2-Oxoglutarate. Oxalosuccinate <=> 2-Oxoglutarate + CO2 (R00268, EC 1.1.1.42). Catalysed by isocitrate dehydrogenase: icd.
- (S)-Malate <=> Fumarate. (S)-Malate <=> Fumarate + H2O (R01082, EC 4.2.1.2). Catalysed by fumarate hydratase, class I: GLA29479_1661; fumarate hydratase, class II: GLA29479_1142.
- D-Glucose 1-phosphate <=> alpha-D-Glucose 6-phosphate (R00959, EC 5.4.2.2). Catalysed by phosphomannomutase / phosphoglucomutase: algC.
- alpha-D-Glucose 6-phosphate <=> beta-D-Glucose 6-phosphate (R02739, EC 5.1.3.15, 5.3.1.9). Catalysed by glucose-6-phosphate 1-epimerase: GLA29479_2065; glucose-6-phosphate isomerase: pgi (GLA29479_1440).
- beta-D-Glucose 6-phosphate <=> D-Glucono-1,5-lactone 6-phosphate. beta-D-Glucose 6-phosphate + NADP+ <=> D-Glucono-1,5-lactone 6-phosphate + NADPH + H+ (R02736, EC 1.1.1.363, 1.1.1.49). Catalysed by glucose-6-phosphate 1-dehydrogenase: zwf (GLA29479_1195), zwf (GLA29479_488).
- D-Glucono-1,5-lactone 6-phosphate <=> 6-Phospho-D-gluconate. D-Glucono-1,5-lactone 6-phosphate + H2O <=> 6-Phospho-D-gluconate (R02035, EC 3.1.1.31). Catalysed by 6-phosphogluconolactonase: GLA29479_1197, pgl (GLA29479_489).
- 6-Phospho-D-gluconate <=> D-Ribulose 5-phosphate. 6-Phospho-D-gluconate + NADP+ <=> D-Ribulose 5-phosphate + CO2 + NADPH + H+ (R01528, EC 1.1.1.44). Catalysed by 6-phosphogluconate dehydrogenase: gnd (GLA29479_3118).
- 6-Phospho-D-gluconate <=> D-Ribulose 5-phosphate. 6-Phospho-D-gluconate + NAD+ <=> D-Ribulose 5-phosphate + CO2 + NADH + H+ (R10221, EC 1.1.1.343). Catalysed by 6-phosphogluconate dehydrogenase: gnd.
- beta-D-Glucose 6-phosphate <=> D-Glucono-1,5-lactone 6-phosphate. beta-D-Glucose 6-phosphate + NAD+ <=> D-Glucono-1,5-lactone 6-phosphate + NADH + H+ (R10907, EC 1.1.1.363). Catalysed by glucose-6-phosphate 1-dehydrogenase: zwf.
- alpha-D-Glucose 6-phosphate <=> beta-D-Fructose 6-phosphate (R02740, EC 5.3.1.9). Catalysed by glucose-6-phosphate isomerase: pgi.
- alpha-D-Glucose 6-phosphate <=> D-Fructose 6-phosphate (R13199, EC 5.3.1.9). Catalysed by glucose-6-phosphate isomerase: pgi.
- D-Glucose 1-phosphate <=> D-Glucose 6-phosphate (R08639, EC 5.4.2.2). Catalysed by phosphomannomutase / phosphoglucomutase: algC.
- D-Glucose 6-phosphate <=> D-Glucose. ATP + D-Glucose <=> ADP + D-Glucose 6-phosphate (R00299, EC 2.7.1.2). Catalysed by glucokinase: glk (GLA29479_1196), glk (GLA29479_4245), GLA29479_520.
- D-Glucose <=> D-Glucono-1,5-lactone. D-Glucose + Quinone <=> D-Glucono-1,5-lactone + Hydroquinone (R00305, EC 1.1.5.9). Catalysed by glucose dehydrogenase: GLA29479_2909.
- D-Glucono-1,5-lactone <=> D-Gluconic acid. D-Glucono-1,5-lactone + H2O <=> D-Gluconic acid (R01519, EC 3.1.1.17). Catalysed by gluconolactonase: GLA29479_2521.
- D-Glucose 6-phosphate <=> D-Fructose 6-phosphate (R00771, EC 5.3.1.9). Catalysed by glucose-6-phosphate isomerase: pgi.
- 1D-myo-Inositol 3-phosphate <=> myo-Inositol. 1D-myo-Inositol 3-phosphate + H2O <=> myo-Inositol + Orthophosphate (R01187, EC 3.1.3.25). Catalysed by myo-inositol-1(or 4)-monophosphatase: GLA29479_3215.
- alpha,alpha-Trehalose <=> D-Glucose. alpha,alpha-Trehalose + Orthophosphate <=> D-Glucose + beta-D-Glucose 1-phosphate (R02727, EC 2.4.1.64). Catalysed by alpha,alpha-trehalose phosphorylase: pgmB (GLA29479_1186).
- L-Homoserine <=> O-Succinyl-L-homoserine. Succinyl-CoA + L-Homoserine <=> CoA + O-Succinyl-L-homoserine (R01777, EC 2.3.1.46). Catalysed by homoserine O-acetyltransferase/O-succinyltransferase: metX (GLA29479_1714), metX (GLA29479_2750), GLA29479_4330.
- O-Succinyl-L-homoserine <=> Succinate + L-Cystathionine. O-Succinyl-L-homoserine + L-Cysteine <=> L-Cystathionine + Succinate (R03260, EC 2.5.1.48). Catalysed by cystathionine gamma-synthase: metB (GLA29479_4329).
- Succinate <=> Succinyl-CoA. ATP + Succinate + CoA <=> ADP + Orthophosphate + Succinyl-CoA (R00405, EC 6.2.1.5). Catalysed by succinyl-CoA synthetase alpha subunit: sucD (GLA29479_2000); succinyl-CoA synthetase beta subunit: sucC (GLA29479_2001).
- Succinate <=> Fumarate. Quinone + Succinate <=> Hydroquinone + Fumarate (R02164, EC 1.3.5.1). Catalysed by succinate dehydrogenase flavoprotein subunit: sdhA (GLA29479_1639); succinate dehydrogenase iron-sulfur subunit: GLA29479_1638; succinate dehydrogenase cytochrome b subunit: sdhC (GLA29479_1641); succinate dehydrogenase membrane anchor subunit: sdhD (GLA29479_1640).
- L-Threonine <=> 2-Oxobutanoate. L-Threonine <=> 2-Oxobutanoate + Ammonia (R00996, EC 4.3.1.19). Catalysed by threonine dehydratase: GLA29479_3469.
- beta-Citronellol <=> (R)-(+)-Citronellal. beta-Citronellol + NAD+ <=> (R)-(+)-Citronellal + NADH + H+ (R10125, EC 1.1.1.-). Catalysed by citronellol/citronellal dehydrogenase: GLA29479_3430.
- Penicillin <=> 6-Aminopenicillanate. Penicillin + H2O <=> Carboxylate + 6-Aminopenicillanate (R02170, EC 3.5.1.11). Catalysed by penicillin G amidase: GLA29479_1573, GLA29479_1719, GLA29479_3006.
- Penicillin <=> Penicilloic acid. Penicillin + H2O <=> Penicilloic acid (R06363, EC 3.5.2.6). Catalysed by beta-lactamase class A: blaL2 (GLA29479_3075).
- Fe-coproporphyrin III <=> Coproporphyrin III. Fe-coproporphyrin III + 2 H+ <=> Coproporphyrin III + Fe2+ (R11329, EC 4.99.1.9). Catalysed by protoporphyrin/coproporphyrin ferrochelatase: hemH.
- Aminofructose 6-phosphate <=> Iminoerythrose 4-phosphate. Aminofructose 6-phosphate + D-Ribose 5-phosphate <=> Iminoerythrose 4-phosphate + Sedoheptulose 7-phosphate (R06590, EC 2.2.1.1). Catalysed by transketolase: tkt.
- AMP <=> ADP. ATP + AMP <=> 2 ADP (R00127, EC 2.7.4.3). Catalysed by adenylate kinase: adk (GLA29479_3435).
- IMP <=> 1-(5'-Phosphoribosyl)-5-formamido-4-imidazolecarboxamide. IMP + H2O <=> 1-(5'-Phosphoribosyl)-5-formamido-4-imidazolecarboxamide (R01127, EC 3.5.4.10). Catalysed by phosphoribosylaminoimidazolecarboxamide formyltransferase / IMP cyclohydrolase: purH (GLA29479_2252).
- IMP <=> Xanthosine 5'-phosphate. IMP + NAD+ + H2O <=> Xanthosine 5'-phosphate + NADH + H+ (R01130, EC 1.1.1.205). Catalysed by IMP dehydrogenase: guaB (GLA29479_2784).
- Xanthosine 5'-phosphate <=> Xanthine. Xanthosine 5'-phosphate + Diphosphate <=> Xanthine + 5-Phospho-alpha-D-ribose 1-diphosphate (R02142, EC 2.4.2.8). Catalysed by hypoxanthine phosphoribosyltransferase: GLA29479_4717.
- Xanthosine 5'-phosphate <=> Xanthosine. Xanthosine 5'-phosphate + H2O <=> Xanthosine + Orthophosphate (R02719, EC 3.1.3.5). Catalysed by 5'-nucleotidase: GLA29479_1109; 5'/3'-nucleotidase: surE (GLA29479_856).
- L-Asparagine <=> L-Aspartate. L-Asparagine + H2O <=> L-Aspartate + Ammonia (R00485, EC 3.5.1.1). Catalysed by L-asparaginase: aspG (GLA29479_3566); L-asparaginase / beta-aspartyl-peptidase: iaaA (GLA29479_3814).
- Sulfate <=> Adenylyl sulfate. ATP + Sulfate <=> Diphosphate + Adenylyl sulfate (R00529, EC 2.7.7.4). Catalysed by bifunctional enzyme CysN/CysC: cysC (GLA29479_671); sulfate adenylyltransferase subunit 2: cysD (GLA29479_672).
- L-Asparagine <=> L-Aspartate. ATP + L-Aspartate + L-Glutamine + H2O <=> AMP + Diphosphate + L-Asparagine + L-Glutamate (R00578, EC 6.3.5.4). Catalysed by asparagine synthase (glutamine-hydrolysing): asnB (GLA29479_1571), asnB (GLA29479_1644).
- N-Acetylornithine <=> L-Ornithine. N-Acetylornithine + H2O <=> Acetate + L-Ornithine (R00669, EC 3.5.1.16). Catalysed by acetylornithine deacetylase: argE (GLA29479_4811).
- Ethanol <=> Acetaldehyde. Ethanol + NADP+ <=> Acetaldehyde + NADPH + H+ (R00746, EC 1.1.1.2). Catalysed by alcohol dehydrogenase (NADP+): adhc1 (GLA29479_2339).
- Ethanol <=> Acetaldehyde. Ethanol + NAD+ <=> Acetaldehyde + NADH + H+ (R00754, EC 1.1.1.1). Catalysed by S-(hydroxymethyl)glutathione dehydrogenase / alcohol dehydrogenase: GLA29479_2590.
- 5-Phosphoribosylamine <=> 5-Phospho-alpha-D-ribose 1-diphosphate. 5-Phosphoribosylamine + Diphosphate + L-Glutamate <=> L-Glutamine + 5-Phospho-alpha-D-ribose 1-diphosphate + H2O (R01072, EC 2.4.2.14). Catalysed by amidophosphoribosyltransferase: purF (GLA29479_991).
- L-Leucine <=> 4-Methyl-2-oxopentanoate. L-Leucine + H2O + NAD+ <=> 4-Methyl-2-oxopentanoate + Ammonia + NADH + H+ (R01088, EC 1.4.1.9). Catalysed by leucine dehydrogenase: ldh.
- L-Leucine <=> 4-Methyl-2-oxopentanoate. L-Leucine + 2-Oxoglutarate <=> 4-Methyl-2-oxopentanoate + L-Glutamate (R01090, EC 2.6.1.42). Catalysed by branched-chain amino acid aminotransferase: GLA29479_2673, ilvE.
- Butanoyl-CoA <=> Crotonoyl-CoA. Butanoyl-CoA + NAD+ <=> Crotonoyl-CoA + NADH + H+ (R01171, EC 1.3.1.44). Catalysed by enoyl-[acyl-carrier protein] reductase / trans-2-enoyl-CoA reductase (NAD+): GLA29479_2857.
- Butanoyl-CoA <=> Crotonoyl-CoA. Butanoyl-CoA + FAD <=> FADH2 + Crotonoyl-CoA (R01175, EC 1.3.8.7). Catalysed by acyl-CoA dehydrogenase: GLA29479_1874.
- beta-D-Glucose <=> beta-D-Glucose 6-phosphate. ATP + beta-D-Glucose <=> ADP + beta-D-Glucose 6-phosphate (R01600, EC 2.7.1.2). Catalysed by glucokinase: glk, GLA29479_520.
- Apo-[acyl-carrier protein] <=> Acyl-carrier protein. CoA + Apo-[acyl-carrier protein] <=> Adenosine 3',5'-bisphosphate + Acyl-carrier protein (R01625, EC 2.7.8.7). Catalysed by enterobactin synthetase component D / holo-[acyl-carrier protein] synthase: GLA29479_322.
- alpha-D-Glucose <=> alpha-D-Glucose 6-phosphate. ATP + alpha-D-Glucose <=> ADP + alpha-D-Glucose 6-phosphate (R01786, EC 2.7.1.2). Catalysed by glucokinase: glk, GLA29479_520.
- (S)-3-Hydroxybutanoyl-CoA <=> Acetoacetyl-CoA. (S)-3-Hydroxybutanoyl-CoA + NAD+ <=> Acetoacetyl-CoA + NADH + H+ (R01975, EC 1.1.1.35). Catalysed by 3-hydroxyacyl-CoA dehydrogenase / enoyl-CoA hydratase / 3-hydroxybutyryl-CoA epimerase: GLA29479_4890.
- N-Acetylornithine <=> N-Acetyl-L-glutamate 5-semialdehyde. N-Acetylornithine + 2-Oxoglutarate <=> N-Acetyl-L-glutamate 5-semialdehyde + L-Glutamate (R02283, EC 2.6.1.11). Catalysed by acetylornithine/N-succinyldiaminopimelate aminotransferase: argD (GLA29479_3426).
- Prunasin <=> Mandelonitrile. Prunasin + H2O <=> Mandelonitrile + D-Glucose (R02558, EC 3.2.1.21). Catalysed by beta-glucosidase: exoP; beta-glucosidase: GLA29479_1193.
- Long-chain acyl-CoA <=> Long-chain alcohol. Long-chain acyl-CoA + 2 NADPH + 2 H+ <=> Long-chain alcohol + 2 NADP+ + CoA (R10104, EC 1.2.1.84). Catalysed by alcohol-forming fatty acyl-CoA reductase: acr1 (GLA29479_1587).
- Long-chain alcohol <=> Wax ester. Long-chain acyl-CoA + Long-chain alcohol <=> CoA + Wax ester (R13459, EC 2.3.1.75). Catalysed by wax synthase / diacylglycerol O-acyltransferase: GLA29479_1059.
- Prunasin <=> Amygdalin. Prunasin + D-Glucose <=> Amygdalin + H2O (R02985, EC 3.2.1.21). Catalysed by beta-glucosidase: exoP; beta-glucosidase: GLA29479_1193.
- (S)-3-Hydroxybutanoyl-CoA <=> Crotonoyl-CoA. (S)-3-Hydroxybutanoyl-CoA <=> Crotonoyl-CoA + H2O (R03026, EC 4.2.1.150, 4.2.1.17). Catalysed by short-chain-enoyl-CoA hydratase: GLA29479_1537; 3-hydroxyacyl-CoA dehydrogenase / enoyl-CoA hydratase / 3-hydroxybutyryl-CoA epimerase: GLA29479_4890.
- (S)-2-Methylbutanoyl-CoA <=> 2-Methylbut-2-enoyl-CoA. (S)-2-Methylbutanoyl-CoA + Acceptor <=> 2-Methylbut-2-enoyl-CoA + Reduced acceptor (R03172, EC 1.3.8.7). Catalysed by acyl-CoA dehydrogenase: GLA29479_1874.
- Links (S)-2-Methylbutanoyl-CoA and CoA. (S)-2-Methylbutanoyl-CoA + Enzyme N6-(dihydrolipoyl)lysine <=> CoA + [Dihydrolipoyllysine-residue (2-methylpropanoyl)transferase] S-(2-methylbutanoyl)dihydrolipoyllysine (R03174, EC 2.3.1.168). Catalysed by 2-oxoisovalerate dehydrogenase E2 component (dihydrolipoyl transacylase): GLA29479_2145.
- 5-Phosphoribosylamine <=> 5'-Phosphoribosylglycinamide. ATP + 5-Phosphoribosylamine + Glycine <=> ADP + Orthophosphate + 5'-Phosphoribosylglycinamide (R04144, EC 6.3.4.13). Catalysed by phosphoribosylamine---glycine ligase: purD (GLA29479_2255).
- 5'-Phosphoribosylglycinamide <=> 5'-Phosphoribosyl-N-formylglycinamide. 10-Formyltetrahydrofolate + 5'-Phosphoribosylglycinamide <=> Tetrahydrofolate + 5'-Phosphoribosyl-N-formylglycinamide (R04325, EC 2.1.2.2). Catalysed by phosphoribosylglycinamide formyltransferase 1: purN (GLA29479_698).
- 5'-Phosphoribosyl-N-formylglycinamide <=> 2-(Formamido)-N1-(5'-phosphoribosyl)acetamidine. ATP + 5'-Phosphoribosyl-N-formylglycinamide + L-Glutamine + H2O <=> ADP + Orthophosphate + 2-(Formamido)-N1-(5'-phosphoribosyl)acetamidine + L-Glutamate (R04463, EC 6.3.5.3). Catalysed by phosphoribosylformylglycinamidine synthase: purL (GLA29479_4313).
- 2-(Formamido)-N1-(5'-phosphoribosyl)acetamidine <=> Aminoimidazole ribotide. ATP + 2-(Formamido)-N1-(5'-phosphoribosyl)acetamidine <=> ADP + Orthophosphate + Aminoimidazole ribotide (R04208, EC 6.3.3.1). Catalysed by phosphoribosylformylglycinamidine cyclo-ligase: purM (GLA29479_688).
- Aminoimidazole ribotide <=> 5-Carboxyamino-1-(5-phospho-D-ribosyl)imidazole. ATP + Aminoimidazole ribotide + HCO3- <=> ADP + Orthophosphate + 5-Carboxyamino-1-(5-phospho-D-ribosyl)imidazole (R07404, EC 6.3.4.18). Catalysed by 5-(carboxyamino)imidazole ribonucleotide synthase: purK (GLA29479_540).
- 5-Carboxyamino-1-(5-phospho-D-ribosyl)imidazole <=> 1-(5-Phospho-D-ribosyl)-5-amino-4-imidazolecarboxylate (R07405, EC 5.4.99.18). Catalysed by 5-(carboxyamino)imidazole ribonucleotide mutase: purE (GLA29479_541).
- 1-(5-Phospho-D-ribosyl)-5-amino-4-imidazolecarboxylate <=> 1-(5'-Phosphoribosyl)-5-amino-4-(N-succinocarboxamide)-imidazole. ATP + 1-(5-Phospho-D-ribosyl)-5-amino-4-imidazolecarboxylate + L-Aspartate <=> ADP + Orthophosphate + 1-(5'-Phosphoribosyl)-5-amino-4-(N-succinocarboxamide)-imidazole (R04591, EC 6.3.2.6). Catalysed by phosphoribosylaminoimidazole-succinocarboxamide synthase: purC (GLA29479_2122).
- 1-(5'-Phosphoribosyl)-5-amino-4-(N-succinocarboxamide)-imidazole <=> 1-(5'-Phosphoribosyl)-5-amino-4-imidazolecarboxamide. 1-(5'-Phosphoribosyl)-5-amino-4-(N-succinocarboxamide)-imidazole <=> Fumarate + 1-(5'-Phosphoribosyl)-5-amino-4-imidazolecarboxamide (R04559, EC 4.3.2.2). Catalysed by adenylosuccinate lyase: purB (GLA29479_1144).
- 1-(5'-Phosphoribosyl)-5-amino-4-imidazolecarboxamide <=> 1-(5'-Phosphoribosyl)-5-formamido-4-imidazolecarboxamide. 10-Formyltetrahydrofolate + 1-(5'-Phosphoribosyl)-5-amino-4-imidazolecarboxamide <=> Tetrahydrofolate + 1-(5'-Phosphoribosyl)-5-formamido-4-imidazolecarboxamide (R04560, EC 2.1.2.3). Catalysed by phosphoribosylaminoimidazolecarboxamide formyltransferase / IMP cyclohydrolase: purH.
- 5'-Phosphoribosylglycinamide <=> 5'-Phosphoribosyl-N-formylglycinamide. Formate + ATP + 5'-Phosphoribosylglycinamide <=> ADP + Orthophosphate + 5'-Phosphoribosyl-N-formylglycinamide (R06974, EC 6.3.1.21). Catalysed by phosphoribosylglycinamide formyltransferase 2: purT (GLA29479_3902).
- (2S,3S)-3-Hydroxy-2-methylbutanoyl-CoA <=> 2-Methylacetoacetyl-CoA. (2S,3S)-3-Hydroxy-2-methylbutanoyl-CoA + NAD+ <=> 2-Methylacetoacetyl-CoA + NADH + H+ (R04203, EC 1.1.1.35). Catalysed by 3-hydroxyacyl-CoA dehydrogenase / enoyl-CoA hydratase / 3-hydroxybutyryl-CoA epimerase: GLA29479_4890.
- (2S,3S)-3-Hydroxy-2-methylbutanoyl-CoA <=> 2-Methylbut-2-enoyl-CoA. (2S,3S)-3-Hydroxy-2-methylbutanoyl-CoA <=> 2-Methylbut-2-enoyl-CoA + H2O (R04204, EC 4.2.1.17). Catalysed by 3-hydroxyacyl-CoA dehydrogenase / enoyl-CoA hydratase / 3-hydroxybutyryl-CoA epimerase: GLA29479_4890.
- 2-Octaprenyl-6-methoxy-1,4-benzoquinone <=> 2-Octaprenyl-3-methyl-6-methoxy-1,4-benzoquinone. 2-Octaprenyl-6-methoxy-1,4-benzoquinone + S-Adenosyl-L-methionine <=> 2-Octaprenyl-3-methyl-6-methoxy-1,4-benzoquinone + S-Adenosyl-L-homocysteine (R04990). Catalysed by demethylmenaquinone methyltransferase / 2-methoxy-6-polyprenyl-1,4-benzoquinol methylase: ubiE.
- 2-Octaprenyl-3-methyl-5-hydroxy-6-methoxy-1,4-benzoquinone <=> Ubiquinone-8. 2-Octaprenyl-3-methyl-5-hydroxy-6-methoxy-1,4-benzoquinone + S-Adenosyl-L-methionine <=> Ubiquinone-8 + S-Adenosyl-L-homocysteine (R05614, EC 2.1.1.64). Catalysed by 2-polyprenyl-6-hydroxyphenyl methylase / 3-demethylubiquinone-9 3-methyltransferase: ubiG.
- Lathosterol <=> 7-Dehydrocholesterol. Lathosterol + 2 Ferrocytochrome b5 + Oxygen + 2 H+ <=> 7-Dehydrocholesterol + 2 Ferricytochrome b5 + 2 H2O (R07215, EC 1.14.19.20). Catalysed by Delta7-sterol 5-desaturase: GLA29479_2179.
- UDP-glucose <=> D-Glucose 1-phosphate. UTP + D-Glucose 1-phosphate <=> Diphosphate + UDP-glucose (R00289, EC 2.7.7.9). Catalysed by UTP--glucose-1-phosphate uridylyltransferase: galU (GLA29479_2810).
- D-Fructose <=> D-Fructose 6-phosphate. ATP + D-Fructose <=> ADP + D-Fructose 6-phosphate (R00760, EC 2.7.1.4). Catalysed by fructokinase: GLA29479_4972.
- Sucrose <=> D-Fructose. Sucrose + H2O <=> D-Fructose + D-Glucose (R00801, EC 3.2.1.20). Catalysed by alpha-glucosidase: susB2 (GLA29479_4246), GLA29479_5029, GLA29479_602.
- (S)-3-Methyl-2-oxopentanoic acid + Enzyme N6-(lipoyl)lysine <=> [Dihydrolipoyllysine-residue (2-methylpropanoyl)transferase] S-(2-methylbutanoyl)dihydrolipoyllysine + CO2 (R04225, EC 1.2.4.4). Catalysed by 2-oxoisovalerate dehydrogenase E1 component subunit alpha: pdhA (GLA29479_2143); 2-oxoisovalerate dehydrogenase E1 component subunit beta: pdhB (GLA29479_2144); 2-oxoisovalerate dehydrogenase E1 component: GLA29479_1645.
- Episterol + 2 Ferrocytochrome b5 + Oxygen + 2 H+ <=> 5,7,24(28)-Ergostatrienol + 2 Ferricytochrome b5 + 2 H2O (R07505). Catalysed by Delta7-sterol 5-desaturase: GLA29479_2179.
- Enzyme N6-(dihydrolipoyl)lysine + NAD+ <=> Enzyme N6-(lipoyl)lysine + NADH + H+ (R07618, EC 1.8.1.4). Catalysed by dihydrolipoyl dehydrogenase: lpdA.

## Other genes on the map
- GLA29479_2822: carbon-nitrogen hydrolase family protein [K12251; EC 3.5.1.53]

This pathway is Biosynthesis of secondary metabolites - Lysobacter antibioticus ATCC 29479.
KEGG pathway laq01110

## Modules complete in this genome
- Valine/isoleucine biosynthesis, pyruvate => valine / 2-oxobutanoate => isoleucine (M00019)
- Shikimate pathway, phosphoenolpyruvate + erythrose-4P => chorismate (M00022)
- Tryptophan biosynthesis, chorismate => tryptophan (M00023)
- Riboflavin biosynthesis, plants and bacteria, GTP => riboflavin/FMN/FAD (M00125)
- C10-C20 isoprenoid biosynthesis, bacteria (M00364)
- Histidine biosynthesis, PRPP => histidine (M00026)
- Glyoxylate cycle (M00012)
- Threonine biosynthesis, aspartate => homoserine => threonine (M00018)
- Heme biosynthesis, plants and bacteria, glutamate => heme (M00121)
- C5 isoprenoid biosynthesis, non-mevalonate pathway (M00096)
- Leucine biosynthesis, 2-oxoisovalerate => 2-oxoisocaproate (M00432)
- Siroheme biosynthesis, glutamyl-tRNA => siroheme (M00846)
- dTDP-L-Rha biosynthesis, Glc-1P => dTDP-L-Rha (M00793)
